One subsystem of Path2Models BMID000000141622, a genome-scale metabolic model of Micromonospora aurantiaca (strain ATCC 27029 / DSM 43813 / JCM 10878 / NBRC 16125 / INA 9442): 34 reactions and 63 genes.
The model assigns no subsystems; reactions are grouped by the KEGG pathway of their KEGG reaction, so a group may be only a fragment of its pathway. Arrows are two-way because the pipeline did not curate directions.

1. isocitrate hydro-lyase (cis-aconitate-forming), EC 4.2.1.3
   H2O + cis-aconitate(3-) <=> isocitrate(3-)  (intracellular)
   Genes: Micau_4271

2. citrate hydro-lyase (cis-aconitate-forming), EC 4.2.1.3, 4.2.1.4
   H2O + cis-aconitate(3-) <=> citrate  (intracellular)
   Genes: Micau_4271 or MetaCyc_GHOD_4305_MONOMER

3. acetyl-CoA:oxaloacetate C-acetyltransferase (thioester-hydrolysing), EC 2.3.3.1, 2.3.3.3, 4.1.3.7
   H2O + acetyl-CoA(4-) + oxaloacetate <=> H(+) + CoA + citrate  (intracellular)
   Genes: Micau_0515 or Micau_2847 or Micau_0677 or Micau_3753 or MetaCyc_GHOD_524_MONOMER or MetaCyc_GHOD_2879_MONOMER

4. Acetyl-CoA:acetyl-CoA C-acetyltransferase, EC 2.3.1.16, 2.3.1.9
   CoA + acetoacetyl-CoA(4-) <=> 2 acetyl-CoA(4-)  (intracellular)
   Genes: Micau_0206 or Micau_0914 or Micau_2141 or Micau_3776 or Micau_5099

5. acetyl-CoA:glyoxylate C-acetyltransferase (thioester-hydrolysing, carboxymethyl-forming), EC 2.3.3.9, 4.1.3.2
   H2O + acetyl-CoA(4-) + glyoxylate <=> H(+) + CoA + (S)-malate  (intracellular)

6. (S)-malate:NAD+ oxidoreductase, EC 1.1.1.299, 1.1.1.37, 1.1.1.38
   H(+) + NADH(2-) + oxaloacetate <=> NAD(+) + (S)-malate  (intracellular)
   Genes: Micau_5383

7. Formate:NAD+ oxidoreductase, EC 1.2.1.2
   formate + NAD(+) <=> NADH(2-) + CO(2)  (intracellular)
   Genes: Micau_3238 or Micau_3239 or MetaCyc_GHOD_3271_MONOMER

8. Oxalate carboxy-lyase, EC 4.1.1.2
   H(+) + oxalate(2-) <=> CO(2) + formate  (intracellular)
   Genes: Micau_5168 or MetaCyc_GHOD_5214_MONOMER

9. ethylmalonyl-CoA:NADP+ oxidoreductase (decarboxylating), EC 1.3.1.85
   CO(2) + crotonoyl-CoA(4-) + NADPH <=> (2S)-ethylmalonyl-CoA + NADP(+)  (intracellular)
   Genes: Micau_5101

10. (2S)-ethylmalonyl-CoA epimerase, EC 5.1.99.1
   (2S)-ethylmalonyl-CoA <=> (S)-ethylmalonyl-CoA  (intracellular)
   Genes: Micau_5100

11. (2R)-ethylmalonyl-CoA CoA-carbonylmutase
   (S)-ethylmalonyl-CoA <=> methylsuccinyl-CoA  (intracellular)
   Genes: Micau_5116

12. glycolate:NADP+ oxidoreductase, EC 1.1.1.26, 1.1.1.79
   H(+) + NADPH + glyoxylate <=> glycolate + NADP(+)  (intracellular)
   Genes: Micau_0327 or Micau_5744

13. Glycolate:oxygen 2-oxidoreductase, EC 1.1.3.-, 1.1.3.15
   hydrogen peroxide + glyoxylate <=> glycolate + dioxygen  (intracellular)
   Genes: Micau_0327 or Micau_5744

14. 2-Phosphoglycolate phosphohydrolase, EC 3.1.3.18
   H2O + 2-phosphonatoglycolate(3-) <=> glycolate + phosphate  (intracellular)
   Genes: Micau_0498 or Micau_3475

15. Glycolate:NAD+ oxidoreductase, EC 1.1.1.26, 1.1.1.29, 1.1.1.79
   H(+) + NADH(2-) + glyoxylate <=> glycolate + NAD(+)  (intracellular)
   Genes: Micau_0327 or Micau_5744

16. glycolate:acceptor 2-oxidoreductase, EC 1.1.99.14
   AH2 + glyoxylate <=> glycolate + an oxidized electron acceptor  (intracellular)
   Genes: Micau_0327 or Micau_5744

17. glycine synthase, EC 1.4.4.2, 1.8.1.4, 2.1.2.10
   glycine + (6S)-5,6,7,8-tetrahydrofolate + NAD(+) <=> NADH(2-) + CO(2) + NH4(+) + (6R)-5,10-methylenetetrahydrofolate  (intracellular)
   Genes: Micau_3219 or Micau_4599 or MetaCyc_GHOD_3241_MONOMER

18. Formate:ferricytochrome-b1 oxidoreductase, EC 1.2.2.1
   H(+) + CO(2) + ferrocytochrome b1 <=> formate + ferricytochrome b1  (intracellular)
   Genes: MetaCyc_GHOD_3271_MONOMER

19. Formamide amidohydrolase, EC 3.5.1.49
   formamide + H2O <=> NH4(+) + formate  (intracellular)
   Genes: Micau_1934 or MetaCyc_GHOD_1794_MONOMER or MetaCyc_GHOD_2575_MONOMER or MetaCyc_GHOD_1962_MONOMER

20. 10-Formyltetrahydrofolate amidohydrolase, EC 3.5.1.10
   H2O + 10-formyltetrahydrofolate(2-) <=> H(+) + formate + (6S)-5,6,7,8-tetrahydrofolate  (intracellular)

21. N-Formyl-L-methionine amidohydrolase, EC 3.5.1.31
   H2O + N-formyl-L-methioninate <=> formate + L-methionine zwitterion  (intracellular)
   Genes: MetaCyc_GHOD_5899_MONOMER or MetaCyc_GHOD_6213_MONOMER

22. 5,10-Methylenetetrahydrofolate:glycine hydroxymethyltransferase, EC 2.1.2.1
   (6R)-5,10-methylenetetrahydrofolate + H2O + glycine <=> L-serine + (6S)-5,6,7,8-tetrahydrofolate  (intracellular)
   Genes: Micau_3465 or Micau_5140 or Micau_4599 or MetaCyc_GHOD_5504_MONOMER or MetaCyc_GHOD_3499_MONOMER or MetaCyc_GHOD_5185_MONOMER

23. L-Serine:glyoxylate aminotransferase, EC 2.6.1.45
   L-serine + glyoxylate <=> glycine + 3-hydroxypyruvate  (intracellular)
   Genes: Micau_3465 or Micau_5140

24. Glycine:2-oxoglutarate aminotransferase, EC 2.6.1.4, 2.6.1.44
   2-oxoglutarate + glycine <=> glyoxylate + L-glutamate  (intracellular)
   Genes: Micau_2018

25. L-Glutamate:ammonia ligase (ADP-forming), EC 6.3.1.2
   H(+) + L-glutamine zwitterion + ADP + phosphate <=> NH4(+) + ATP + L-glutamate  (intracellular)
   Genes: Micau_1447 or Micau_2694 or Micau_4621 or Micau_4635 or MetaCyc_GHOD_2726_MONOMER or MetaCyc_GHOD_4656_MONOMER or MetaCyc_GHOD_4670_MONOMER

26. L-glutamate:ferredoxin oxidoreductase (transaminating), EC 1.4.7.1
   2 H(+) + 2 reduced ferredoxin + 2-oxoglutarate + L-glutamine zwitterion <=> 2 oxidized ferredoxin + 2 L-glutamate  (intracellular)
   Genes: MetaCyc_GHOD_3684_MONOMER or MetaCyc_GHOD_4452_MONOMER

27. 4-hydroxy-2-oxoglutarate glyoxylate-lyase (pyruvate-forming), EC 4.1.1.3, 4.1.2.14, 4.1.3.16
   pyruvate + glyoxylate <=> 4-hydroxy-2-oxoglutarate(2-)  (intracellular)
   Genes: Micau_3539

28. hydrogen-peroxide:hydrogen-peroxide oxidoreductase, EC 1.11.1.21, 1.11.1.6
   2 H2O + dioxygen <=> 2 hydrogen peroxide  (intracellular)
   Genes: Micau_2044 or MetaCyc_GHOD_3734_MONOMER or MetaCyc_GHOD_2072_MONOMER

29. D-Ribulose 1,5-bisphosphate oxygenase, EC 4.1.1.-, 4.1.1.39
   2 H(+) + 3-phospho-D-glycerate + 2-phosphonatoglycolate(3-) <=> D-ribulose 1,5-bisphosphate(4-) + dioxygen  (intracellular)
   Genes: Micau_0901 or Micau_3314

30. ATP:(R)-glycerate 3-phosphotransferase, EC 2.7.1.31
   H(+) + 3-phospho-D-glycerate + ADP <=> D-glycerate + ATP  (intracellular)
   Genes: Micau_4578 or MetaCyc_GHOD_4613_MONOMER

31. (R)-Methylmalonyl-CoA CoA-carbonylmutase, EC 5.4.99.2
   succinyl-CoA(5-) <=> (R)-methylmalonyl-CoA(5-)  (intracellular)
   Genes: Micau_0810 or Micau_5073 or Micau_5399

32. Methylmalonyl-CoA epimerase, EC 5.1.99.1
   (R)-methylmalonyl-CoA(5-) <=> (S)-methylmalonyl-CoA(5-)  (intracellular)
   Genes: Micau_5100

33. Propanoyl-CoA:carbon-dioxide ligase (ADP-forming), EC 6.4.1.3
   H(+) + (S)-methylmalonyl-CoA(5-) + ADP + phosphate <=> ATP + bicarbonate + propionyl-CoA(4-)  (intracellular)
   Genes: Micau_0849 or Micau_5912

34. (3R)-3-Hydroxybutanoyl-CoA hydro-lyase, EC 1.1.1.36, 4.2.1.55
   H2O + crotonoyl-CoA(4-) <=> (R)-3-hydroxybutanoyl-CoA(4-)  (intracellular)

Genes: Micau_4271, MetaCyc_GHOD_4305_MONOMER, Micau_0515, Micau_2847, Micau_0677, Micau_3753, MetaCyc_GHOD_524_MONOMER, MetaCyc_GHOD_2879_MONOMER, Micau_5383, Micau_0206, Micau_0914, Micau_2141, Micau_3776, Micau_5099, Micau_1447, Micau_2694, Micau_4621, Micau_4635, MetaCyc_GHOD_2726_MONOMER, MetaCyc_GHOD_4656_MONOMER, MetaCyc_GHOD_4670_MONOMER, Micau_4578, MetaCyc_GHOD_4613_MONOMER, Micau_3465, Micau_5140, Micau_4599, MetaCyc_GHOD_5504_MONOMER, MetaCyc_GHOD_3499_MONOMER, MetaCyc_GHOD_5185_MONOMER, Micau_0810, Micau_5073, Micau_5399, Micau_5100, Micau_0849, Micau_5912, Micau_3539, Micau_1934, MetaCyc_GHOD_1794_MONOMER, MetaCyc_GHOD_2575_MONOMER, MetaCyc_GHOD_1962_MONOMER, Micau_0327, Micau_5744, Micau_5168, MetaCyc_GHOD_5214_MONOMER, Micau_3238, Micau_3239, MetaCyc_GHOD_3271_MONOMER, Micau_0498, Micau_3475, Micau_5101, Micau_5116, Micau_3219, MetaCyc_GHOD_3241_MONOMER, Micau_2044, MetaCyc_GHOD_3734_MONOMER, MetaCyc_GHOD_2072_MONOMER, Micau_2018, Micau_0901, Micau_3314, MetaCyc_GHOD_3684_MONOMER, MetaCyc_GHOD_4452_MONOMER, MetaCyc_GHOD_5899_MONOMER, MetaCyc_GHOD_6213_MONOMER

Subsystem: Glyoxylate and dicarboxylate metabolism